1947718.0 (lanl/friendlyNets): Pyrimidine metabolism
Organism: Treponema sp. UBA3862
48 reactions and 25 genes.
The model file names no subsystems; reactions are grouped by the subsystem or pathway that their identifiers have in BiGG, VMH, KEGG or MetaCyc, so a group may be only a fragment of its pathway.

- ATP + CMP + H+ <-> ADP + CDP in the cytosol. ATP:CMP phosphotransferase (EC 2.7.4.14, 2.7.4.25), encoded by MCR5171860.1 or MCR5171950.1 or MCR5172240.1.
- ATP + CDP <-> ADP + CTP in the cytosol. ATP:CDP phosphotransferase (EC 2.7.4.6), encoded by MCR5171570.1.
- trdrd + CTP -> trdox + H2O + dCTP in the cytosol. 2'-Deoxyuridine 5'-triphosphate:oxydized-thioredoxin 2'-oxidoreductase (EC 1.17.4.2), encoded by MCR5172634.1 or MCR5171812.1.
- dCDP + ATP <-> dCTP + ADP in the cytosol. ATP:dCDP phosphotransferase (EC 2.7.4.6), encoded by MCR5171570.1.
- Cytidine + dCTP <-> CMP + H+ + dCDP in the cytosol. dCTP:cytidine 5'-phosphotransferase (EC 2.7.1.48), encoded by MCR5171923.1.
- dCMP + ATP + H+ <-> ADP + dCDP in the cytosol. ATP:dCMP phosphotransferase (EC 2.7.4.14, 2.7.4.25), encoded by MCR5171860.1 or MCR5171950.1 or MCR5172240.1.
- Uridine + dCTP <-> H+ + UMP + dCDP in the cytosol. dCTP:uridine 5'-phosphotransferase (EC 2.7.1.48), encoded by MCR5171923.1.
- dATP + Uridine <-> dADP + H+ + UMP in the cytosol. dATP:uridine 5'-phosphotransferase (EC 2.7.1.48), encoded by MCR5171923.1.
- H2O + UMP -> Phosphate + Uridine in the cytosol. Uridine 5'-monophosphate phosphohydrolase (EC 3.1.3.5), encoded by MCR5172630.1.
- Uridine + TTP -> H+ + UMP + dTDP in the cytosol. dTTP:uridine 5'-phosphotransferase (EC 2.7.1.48), encoded by MCR5171923.1.
- dGTP + Uridine <-> H+ + UMP + dGDP in the cytosol. dGTP:uridine 5'-phosphotransferase (EC 2.7.1.48), encoded by MCR5171923.1.
- Uridine + dUTP <-> H+ + UMP + dUDP in the cytosol. dUTP:uridine 5'-phosphotransferase (EC 2.7.1.48), encoded by MCR5171923.1.
- ATP + H+ + UMP -> ADP + UDP in the cytosol. ATP:UMP phosphotransferase (EC 2.7.4.14, 2.7.4.22, 2.7.4.4), no gene assigned.
- dUTP + Cytidine <-> dUDP + CMP + H+ in the cytosol. dUTP:cytidine 5'-phosphotransferase (EC 2.7.1.48), encoded by MCR5171923.1.
- ATP + dUDP <-> ADP + dUTP in the cytosol. ATP:dUDP phosphotransferase (EC 2.7.4.6), encoded by MCR5171570.1.
- H2O + dUTP -> PPi + 2 H+ + dUMP in the cytosol. dUTP nucleotidohydrolase (EC 3.6.1.19, 3.6.1.23), encoded by MCR5172213.1.
- ATP + H+ + dUMP <-> ADP + dUDP in the cytosol. ATP:dUMP phosphotransferase (EC 2.7.4.4, 2.7.4.9), encoded by MCR5171531.1.
- H2O + dUMP -> Phosphate + Deoxyuridine in the cytosol. 2'-Deoxyuridine 5'-monophosphate phosphohydrolase (EC 3.1.3.5), encoded by MCR5172630.1 or MCR5172630.1.
- Phosphate + Deoxyuridine <-> Uracil + deoxyribose-1-phosphate in the cytosol. deoxyuridine:orthophosphate 2-deoxy-D-ribosyltransferase (EC 2.4.2.1, 2.4.2.23, 2.4.2.3), encoded by MCR5171514.1 or MCR5172560.1.
- Uracil + PRPP -> PPi + H+ + UMP in the cytosol. UMP:diphosphate phospho-alpha-D-ribosyltransferase (EC 2.4.2.9), encoded by MCR5172385.1.
- Phosphate + Uridine <-> Uracil + Ribose 1-phosphate in the cytosol. Uridine:phosphate alpha-D-ribosyltransferase (EC 2.4.2.2, 2.4.2.3), encoded by MCR5171514.1.
- Phosphate + Cytidine <-> Cytosine + Ribose 1-phosphate in the cytosol. Cytidine:orthophosphate alpha-D-ribosyltransferase (EC 2.4.2.2), encoded by MCR5171514.1.
- Thymidine + Phosphate <-> Thymine + deoxyribose-1-phosphate in the cytosol. thymidine:phosphate deoxy-alpha-D-ribosyltransferase (EC 2.4.2.2, 2.4.2.4), encoded by MCR5171514.1.
- 5-10-Methylenetetrahydrofolate + dUMP + FADH2 -> FAD + H+ + Tetrahydrofolate + dTMP in the cytosol. 5,10-methylenetetrahydrofolate,NADPH:dUMP C-methyltransferase (EC 2.1.1.148), no gene assigned.
- dTMP + H2O -> Phosphate + Thymidine in the cytosol. Thymidylate 5'-phosphohydrolase (EC 3.1.3.35, 3.1.3.5), encoded by MCR5172630.1.
- ATP + H+ + dTMP <-> ADP + dTDP in the cytosol. ATP:dTMP phosphotransferase (EC 2.7.4.12, 2.7.4.13, 2.7.4.9), encoded by MCR5171531.1.
- ATP + dTDP <-> ADP + TTP in the cytosol. ATP:dTDP phosphotransferase (EC 2.7.4.6), encoded by MCR5171570.1.
- TTP + Cytidine -> CMP + H+ + dTDP in the cytosol. dTTP:cytidine 5'-phosphotransferase (EC 2.7.1.48), encoded by MCR5171923.1.
- dGTP + Cytidine <-> CMP + H+ + dGDP in the cytosol. dGTP:cytidine 5'-phosphotransferase (EC 2.7.1.48), encoded by MCR5171923.1.
- UTP + Uridine -> UDP + H+ + UMP in the cytosol. UTP:uridine 5'-phosphotransferase (EC 2.7.1.48), encoded by MCR5171923.1.
- dATP + Cytidine <-> CMP + H+ + dADP in the cytosol. dATP:cytidine 5'-phosphotransferase (EC 2.7.1.48), encoded by MCR5171923.1.
- NADPH + H+ + trdox <-> NADP + trdrd in the cytosol. NADPH:oxidized-thioredoxin oxidoreductase (EC 1.6.4.5, 1.8.1.9), encoded by MCR5171348.1 or MCR5171768.1.
- UTP + trdrd -> H2O + dUTP + trdox in the cytosol. 2'-Deoxyuridine 5'-triphosphate:oxydized-thioredoxin 2'-oxidoreductase (EC 1.17.4.2), encoded by MCR5172634.1 or MCR5171812.1.
- 2'-Deoxy-5-hydroxymethylcytidine-5'-diphosphate + ATP -> 2'-Deoxy-5-hydroxymethylcytidine-5'-triphosphate + ADP in the cytosol. ATP:2'-deoxy-5-hydroxymethylcytidine-5'-diphosphate phosphotransferase (EC 2.7.4.6), encoded by MCR5171570.1.
- H2O + dCMP -> Deoxycytidine + Phosphate in the cytosol. 2'-Deoxycytidine 5'-monophosphate phosphohydrolase (EC 3.1.3.-, 3.1.3.5), encoded by MCR5172630.1.
- H2O + H+ + Deoxycytidine -> Deoxyuridine + NH3 in the cytosol. Deoxycytidine aminohydrolase (EC 3.5.4.14, 3.5.4.5), encoded by MCR5171550.1.
- Orotidylic acid + H+ -> CO2 + UMP in the cytosol. orotidine-5'-phosphate carboxy-lyase (UMP-forming) (EC 4.1.1.23), encoded by MCR5171638.1.
- H2O + H+ + dCMP -> NH3 + dUMP in the cytosol. dCMP aminohydrolase (EC 3.5.4.12), encoded by MCR5172259.1.
- S-Dihydroorotate + H2O <-> N-Carbamoyl-L-aspartate + H+ in the cytosol. (S)-Dihydroorotate amidohydrolase (EC 3.5.2.3), encoded by MCR5171792.1.
- H2O + CMP -> Phosphate + Cytidine in the cytosol. Cytidine-5'-monophosphate phosphohydrolase (EC 3.1.3.5, 3.1.3.91), encoded by MCR5172630.1.
- H2O + H+ + Cytidine -> NH3 + Uridine in the cytosol. Cytidine aminohydrolase (EC 3.5.4.5), encoded by MCR5171550.1.
- H2O + 2 ATP + L-Glutamine + H2CO3 -> 2 ADP + Phosphate + L-Glutamate + 2 H+ + Carbamoylphosphate in the cytosol. hydrogen-carbonate:L-glutamine amido-ligase (ADP-forming, carbamate-phosphorylating) (EC 6.3.5.5), encoded by MCR5171694.1 and MCR5171695.1.
- L-Aspartate + Carbamoylphosphate -> Phosphate + H+ + N-Carbamoyl-L-aspartate in the cytosol. Carbamoyl-phosphate:L-aspartate carbamoyltransferase (EC 2.1.3.2), encoded by MCR5171793.1 or MCR5171794.1.
- NAD + S-Dihydroorotate <-> Orotate + NADH + H+ in the cytosol. (S)-dihydroorotate:NAD+ oxidoreductase (EC 1.3.1.14, 1.3.3.2), encoded by MCR5171637.1.
- ATP + UDP <-> ADP + UTP in the cytosol. ATP:UDP phosphotransferase (EC 2.7.4.6), encoded by MCR5171570.1.
- H2O + ATP + L-Glutamine + UTP -> ADP + Phosphate + L-Glutamate + CTP + 2 H+ in the cytosol. UTP:L-glutamine amido-ligase (ADP-forming) (EC 6.3.4.2), encoded by MCR5172997.1.
- ATP + NH3 + UTP -> ADP + Phosphate + CTP + 2 H+ in the cytosol. UTP:ammonia ligase(ADP-forming) (EC 6.3.4.2), encoded by MCR5172997.1.
- H2O + CMP -> ribose-5-phosphate + Cytosine in the cytosol. Cytidine-5'-monophosphate phosphoribohydrolase (EC 3.2.2.10), no gene assigned.

Genes: MCR5171860.1, MCR5171950.1, MCR5172240.1, MCR5171570.1, MCR5171923.1, MCR5172630.1, MCR5172634.1, MCR5171812.1, MCR5171638.1, MCR5172259.1, MCR5171792.1, MCR5171514.1, MCR5172385.1, MCR5172997.1, MCR5171793.1, MCR5171794.1, MCR5171694.1, MCR5171695.1, MCR5171637.1, MCR5171531.1, MCR5171550.1, MCR5172560.1, MCR5172213.1, MCR5171348.1, MCR5171768.1